1354.501 (emmamglass/ProbioticsAndWomensHealth): Inositol phosphate metabolism
Organism: Enterococcus hirae
3 reactions and 4 genes.
The model file names no subsystems; reactions are grouped by the subsystem or pathway that their identifiers have in BiGG, VMH, KEGG or MetaCyc, so a group may be only a fragment of its pathway.
Gene identifiers with a prefix, such as ehr:EHR_12825, appear to be sequence matches in KEGG and can belong to other species.

- Inositol 1-phosphate + H2O → Phosphate + L-Inositol in the cytosol. 1D-myo-Inositol 1-phosphate phosphohydrolase (EC 3.1.3.25), encoded by ehr:EHR_12825.
- Inositol 4-phosphate + H2O → Phosphate + L-Inositol in the cytosol. 1D-myo-Inositol 4-phosphate phosphohydrolase (EC 3.1.3.25), encoded by ehr:EHR_12825.
- scyllo-Inositol + NADP ⇌ 2-Inosose + NADPH + H+ in the cytosol. scyllo-inositol:NADP+ oxidoreductase (EC 1.1.1.-, 1.1.1.371), encoded by colw:A3Q33_12255 or liv:LIV_1702 or dfe:Dfer_4956.

Genes: ehr:EHR_12825, colw:A3Q33_12255, liv:LIV_1702, dfe:Dfer_4956